Pentose phosphate pathway in Nocardiopsis dassonvillei subsp. dassonvillei DSM 43111
Subsystem of KBase model GCF_000092985.1, a genome-scale metabolic model of Nocardiopsis dassonvillei subsp. dassonvillei DSM 43111. It holds 19 reactions and 27 genes.
The model file names no subsystems; reactions are grouped by the subsystem or pathway that their identifiers have in BiGG, VMH, KEGG or MetaCyc, so a group may be only a fragment of its pathway.

- GLCN => H2O + 2-keto-3-deoxygluconate in the cytosol. D-gluconate hydro-lyase (2-dehydro-3-deoxy-D-gluconate-forming) (EC 4.2.1.140, 4.2.1.39), encoded by NDAS_RS06860.
- ATP + 2-keto-3-deoxygluconate <=> ADP + H+ + 2-Keto-3-deoxy-6-phosphogluconate in the cytosol. ATP:2-dehydro-3-deoxy-D-gluconate 6-phosphotransferase (EC 2.7.1.178, 2.7.1.45), encoded by NDAS_RS06870 and NDAS_RS16210 and NDAS_RS27185.
- 2-Keto-3-deoxy-6-phosphogluconate <=> Pyruvate + Glyceraldehyde3-phosphate in the cytosol. 2-dehydro-3-deoxy-D-gluconate-6-phosphate D-glyceraldehyde-3-phosphate-lyase (EC 4.1.2.-, 4.1.2.14), encoded by NDAS_RS06875 and NDAS_RS16220 and NDAS_RS23390.
- Glyceraldehyde3-phosphate + Sedoheptulose7-phosphate <=> D-fructose-6-phosphate + D-Erythrose4-phosphate in the cytosol. sedoheptulose-7-phosphate:D-glyceraldehyde-3-phosphate glyceronetransferase (EC 2.2.1.2), encoded by NDAS_RS14670.
- deoxyribose-5-phosphate <=> Acetaldehyde + Glyceraldehyde3-phosphate in the cytosol. 2-deoxy-D-ribose-5-phosphate acetaldehyde-lyase (D-glyceraldehyde-3-phosphate-forming) (EC 4.1.2.4), encoded by NDAS_RS16045.
- Glyceraldehyde3-phosphate + Sedoheptulose7-phosphate <=> ribose-5-phosphate + D-Xylulose5-phosphate in the cytosol. Sedoheptulose-7-phosphate:D-glyceraldehyde-3-phosphate glycolaldehyde transferase (EC 2.2.1.1), encoded by NDAS_RS14665 or (NDAS_RS19790 and NDAS_RS12395) or (NDAS_RS12400 and NDAS_RS19795).
- ribose-5-phosphate <=> D-Ribulose5-phosphate in the cytosol. D-ribose-5-phosphate aldose-ketose-isomerase (EC 5.3.1.6), encoded by NDAS_RS16885.
- D-Ribulose5-phosphate <=> D-Xylulose5-phosphate in the cytosol. D-Ribulose-5-phosphate 3-epimerase (EC 5.1.3.1), encoded by NDAS_RS04280.
- Phosphate + D-Xylulose5-phosphate => H2O + Glyceraldehyde3-phosphate + Acetylphosphate in the cytosol. D-Xylulose 5-phosphate D-glyceraldehyde-3-phosphate-lyase (adding phosphate; acetyl-phosphate-forming) (EC 4.1.2.22, 4.1.2.9), encoded by NDAS_RS10865.
- ATP + D-Ribose <=> ADP + H+ + ribose-5-phosphate in the cytosol. ATP:D-ribose 5-phosphotransferase (EC 2.7.1.15), encoded by NDAS_RS16315 and NDAS_RS20555.
- ATP + ribose-5-phosphate <=> AMP + H+ + PRPP in the cytosol. ATP:D-ribose-5-phosphate diphosphotransferase (EC 2.7.6.1), encoded by NDAS_RS19725.
- NAD + beta-D-Glucose <=> NADH + H+ + Gluconolactone in the cytosol. beta-D-Glucose:NAD+ 1-oxoreductase (EC 1.1.1.118, 1.1.1.47), encoded by NDAS_RS13350.
- NADP + beta-D-Glucose <=> NADPH + H+ + Gluconolactone in the cytosol. beta-D-Glucose:NADP+ 1-oxoreductase (EC 1.1.1.119, 1.1.1.47), encoded by NDAS_RS13350.
- ADP + H+ + deoxyribose-5-phosphate <=> ATP + Thyminose in the cytosol. Deoxyribokinase (EC 2.7.1.15), encoded by NDAS_RS16315 and NDAS_RS20555.
- ATP + GLCN <=> ADP + H+ + 6-Phospho-D-gluconate in the cytosol. ATP:D-Gluconate 6-phosphotransferase (EC 2.7.1.12), encoded by NDAS_RS18020.
- 6-Phospho-D-gluconate => H2O + 2-Keto-3-deoxy-6-phosphogluconate in the cytosol. 6-Phospho-D-gluconate hydro-lyase(2-dehydro-3-deoxy-6-phospho-D-gluconate-forming) (EC 4.2.1.12), encoded by NDAS_RS23395.
- NADP + 6-Phospho-D-gluconate => NADPH + CO2 + D-Ribulose5-phosphate in the cytosol. 6-Phospho-D-gluconate:NADP+ 2-oxidoreductase (decarboxylating) (EC 1.1.1.351, 1.1.1.44), encoded by NDAS_RS00020.
- NADP + beta-D-Glucose 6-phosphate <=> NADPH + H+ + 6-phospho-D-glucono-1-5-lactone in the cytosol. beta-D-Glucose-6-phosphate:NADP+ 1-oxoreductase (EC 1.1.1.49), encoded by NDAS_RS14675 and NDAS_RS23400.
- H2O + 6-phospho-D-glucono-1-5-lactone => H+ + 6-Phospho-D-gluconate in the cytosol. 6-Phospho-D-glucono-1,5-lactone lactonohydrolase (EC 3.1.1.31), encoded by NDAS_RS14685.

Genes: NDAS_RS06860, NDAS_RS13350, NDAS_RS06875, NDAS_RS16220, NDAS_RS23390, NDAS_RS16885, NDAS_RS16315, NDAS_RS20555, NDAS_RS23395, NDAS_RS06870, NDAS_RS16210, NDAS_RS27185, NDAS_RS04280, NDAS_RS14685, NDAS_RS14670, NDAS_RS16045, NDAS_RS19725, NDAS_RS00020, NDAS_RS10865, NDAS_RS14665, NDAS_RS19790, NDAS_RS12395, NDAS_RS12400, NDAS_RS19795, NDAS_RS18020, NDAS_RS14675, NDAS_RS23400